Porphyrin and chlorophyll metabolism in Lactiplantibacillus plantarum
Subsystem of Lactobacillus plantarum strain E2C2 (Tjmoutinho/Lactobacillus), a genome-scale metabolic model of Lactiplantibacillus plantarum. It holds 16 reactions and 3 genes.
The model file names no subsystems; reactions are grouped by the subsystem or pathway that their identifiers have in BiGG, VMH, KEGG or MetaCyc, so a group may be only a fragment of its pathway.

1. L-Glutamate:tRNA(Glu) ligase (AMP-forming), EC 6.1.1.17, 6.1.1.24
   ATP + L-Glutamate + tRNA-Glu → PPi + AMP + H+ + L-Glutamyl-tRNA-Glu  (cytosol)
   Genes: 1590_._193_._peg_._1022

2. precorrin-8X methylmutase, EC 5.4.1.2, 5.4.99.60
   2 H+ + Cobalt-precorrin 8 ⇌ Cobyrinate  (cytosol)
   Genes: 1590_._193_._peg_._821

3. Precorrin 8X 11,12-methylmutase, EC 5.4.1.2, 5.4.99.61
   3 H+ + Precorrin 8 ⇌ Hydrogenobyrinate  (cytosol)
   Genes: 1590_._193_._peg_._821

4. protoheme ferro-lyase (protoporphyrin-forming), EC 4.99.1.1
   Protoporphyrin + Fe2+ ⇌ Heme + 2 H+  (cytosol)
   Genes: 1590_._193_._peg_._1256

5. ATP:cobinamide Cobeta-adenosyltransferase, EC 2.5.1.17
   ATP + H+ + Cobinamide → Triphosphate + Adenosyl cobinamide  (cytosol)

6. rxn04413, EC 2.7.1.156
   GTP + Adenosyl cobinamide → GDP + H+ + Adenosyl cobinamide phosphate  (cytosol)

7. Adenosyl cobinamide phosphate guanyltransferase, EC 2.7.7.62
   GTP + Adenosyl cobinamide phosphate → PPi + H+ + Adenosylcobinamide-GDP  (cytosol)

8. Adenosylcobalamin 5'-phosphate synthase, EC 2.7.8.26
   alpha-Ribazole + Adenosylcobinamide-GDP → H+ + GMP + Calomide  (cytosol)

9. Nicotinate-nucleotide:dimethylbenzimidazole phospho-D-ribosyltransferase, EC 2.4.2.21
   Nicotinate ribonucleotide + Dimethylbenzimidazole → H+ + Niacin + alpha-Ribazole 5'-phosphate  (cytosol)

10. alpha-ribazole 5-phosphate phosphatase, EC 3.1.3.73
   H2O + alpha-Ribazole 5'-phosphate → Phosphate + alpha-Ribazole  (cytosol)

11. Protoporphyrinogen-IX:oxygen oxidoreductase, EC 1.3.3.4
   6 H2O + 2 Protoporphyrin → 3 O2 + 2 ProtoporphyrinogenIX  (cytosol)

12. Coproporphyrinogen:oxygen oxidoreductase(decarboxylating), EC 1.3.3.3
   2 H2O + 2 CO2 + ProtoporphyrinogenIX → O2 + 2 H+ + CoproporphyrinogenIII  (cytosol)

13. Uroporphyrinogen-III carboxy-lyase, EC 4.1.1.37
   4 CO2 + CoproporphyrinogenIII → 4 H+ + UroporphyrinogenIII  (cytosol)

14. S-Adenosyl-L-methionine:uroporphyrin-III C-methyltransferase, EC 2.1.1.107
   2 S-Adenosyl-L-methionine + UroporphyrinogenIII → 2 S-Adenosyl-homocysteine + H+ + Precorrin 2  (cytosol)

15. S-Adenosyl-L-methionine:uroporphyrin-III C-methyltransferase, EC 1.3.1.76
   NAD + Precorrin 2 → NADH + 2 H+ + Sirohydrochlorin  (cytosol)

16. S-Adenosyl-L-methionine:uroporphyrin-III C-methyltransferase, EC 4.99.1.4
   Sirohydrochlorin + Fe2+ → 2 H+ + Siroheme  (cytosol)